Inositol phosphate metabolism in Streptomyces albus J1074
Subsystem of KEGG-1 (Salb-GEM), a genome-scale metabolic model of Streptomyces albus J1074. It holds 14 reactions and 14 genes.

- NAD+ + CoA + 3-Oxopropanoate <=> NADH + CO2 + Acetyl-CoA + H+ in the system. 3-Oxopropanoate:NAD+ oxidoreductase (decarboxylating, CoA-acetylating) (EC 1.2.1.18, 1.2.1.27), encoded by WP_003948136.1 or WP_015506714.1. Included by getKEGGModelFromOrganism (using HMMs)
- NADP+ + CoA + 3-Oxopropanoate <=> NADPH + CO2 + Acetyl-CoA + H+ in the system. 3-Oxopropanoate:NADP+ oxidoreductase (decarboxylating, CoA-acetylating) (EC 1.2.1.18), encoded by WP_003948136.1 or WP_015506714.1. Included by getKEGGModelFromOrganism (using HMMs)
- D-Glyceraldehyde 3-phosphate <=> Glycerone phosphate in the system. D-glyceraldehyde-3-phosphate aldose-ketose-isomerase (EC 5.3.1.1), encoded by WP_008406066.1. Included by getKEGGModelFromOrganism (using HMMs)
- H2O + Inositol 1-phosphate => Orthophosphate + myo-Inositol in the system. 1D-myo-inositol 1-phosphate phosphohydrolase (EC 3.1.3.25), encoded by WP_015506974.1. Included by getKEGGModelFromOrganism (using HMMs)
- NAD+ + myo-Inositol <=> NADH + H+ + 2,4,6/3,5-Pentahydroxycyclohexanone in the system. myo-Inositol:NAD+ 2-oxidoreductase (EC 1.1.1.18), encoded by WP_003951790.1 or WP_003951962.1. Included by getKEGGModelFromOrganism (using HMMs)
- 2,4,6/3,5-Pentahydroxycyclohexanone <=> H2O + 3D-3,5/4-Trihydroxycyclohexane-1,2-dione in the system. 2,4,6/3,5-Pentahydroxycyclohexanone hydro-lyase (EC 4.2.1.44), encoded by WP_003948140.1. Included by getKEGGModelFromOrganism (using HMMs)
- H2O + 3D-3,5/4-Trihydroxycyclohexane-1,2-dione <=> 5-Deoxy-D-glucuronate in the system. 3D-(3,5/4)-trihydroxycyclohexane-1,2-dione acylhydrolase (decyclizing) (EC 3.7.1.22), encoded by WP_003948137.1. Included by getKEGGModelFromOrganism (using HMMs)
- 5-Deoxy-D-glucuronate <=> 2-Deoxy-5-keto-D-gluconic acid in the system. 5-deoxy-D-glucuronate aldose-ketose-isomerase (EC 5.3.1.30), encoded by WP_015507864.1. Included by getKEGGModelFromOrganism (using HMMs)
- ATP + 2-Deoxy-5-keto-D-gluconic acid <=> ADP + 2-Deoxy-5-keto-D-gluconic acid 6-phosphate in the system. ATP:5-dehydro-2-deoxy-D-gluconate 6-phosphotransferase (EC 2.7.1.92), encoded by WP_015507863.1. Included by getKEGGModelFromOrganism (using HMMs)
- NADP+ + scyllo-Inositol <=> NADPH + H+ + 2,4,6/3,5-Pentahydroxycyclohexanone in the system. scyllo-inositol:NADP+ oxidoreductase (EC 1.1.1.371, 1.1.1.-), encoded by WP_003947772.1 or WP_015507164.1. Included by getKEGGModelFromOrganism (using HMMs)
- H2O + myo-Inositol 4-phosphate <=> Orthophosphate + myo-Inositol in the system. 1D-myo-inositol 4-phosphate phosphohydrolase (EC 3.1.3.25), encoded by WP_015506974.1. Included by getKEGGModelFromOrganism (using HMMs)
- H2O + 1D-myo-Inositol 3-phosphate <=> Orthophosphate + myo-Inositol in the system. 1D-myo-inositol 3-phosphate phosphohydrolase (EC 3.1.3.25), encoded by WP_015506974.1. Included by getKEGGModelFromOrganism (using HMMs)
- D-Glucose 6-phosphate <=> 1D-myo-Inositol 3-phosphate in the system. 1D-myo-inositol-3-phosphate lyase (isomerizing) (EC 5.5.1.4), encoded by WP_003951965.1 or WP_003949393.1. Included by getKEGGModelFromOrganism (using HMMs)
- NAD+ + 1D-chiro-Inositol <=> NADH + H+ + 1-Keto-D-chiro-inositol in the system. 1D-chiro-inositol:NAD+ oxidoreductase (EC 1.1.1.369), encoded by WP_003951790.1 or WP_003951962.1. Included by getKEGGModelFromOrganism (using HMMs)

Genes: WP_003948136.1, WP_015506714.1, WP_008406066.1, WP_003951790.1, WP_003951962.1, WP_015506974.1, WP_003948140.1, WP_015507863.1, WP_003951965.1, WP_003949393.1, WP_015507864.1, WP_003948137.1, WP_003947772.1, WP_015507164.1